AGORA2 Enterococcus faecium 9830565 4: Thiamine metabolism
Organism: Enterococcus faecium 9830565 4
5 reactions and 6 genes.

1. hydroxymethylpyrimidine kinase (ATP), EC 2.7.1.49
   4-Amino-5-hydroxymethyl-2-methylpyrimidine + ATP => 4-Amino-2-methyl-5-phosphomethylpyrimidine + ADP + H+  (cytosol)
   Genes: SGS_RS14610

2. phosphomethylpyrimidine kinase, EC 2.7.4.7
   4-Amino-2-methyl-5-phosphomethylpyrimidine + ATP => 2-Methyl-4-amino-5-hydroxymethylpyrimidine diphosphate + ADP  (cytosol)
   Genes: 1157437.3.2359_18.peg

3. tRNA uracil 4-sulfurtransferase
   Adenylyl-[ThiS protein] + S-sulfanylcysteine-[IscS protein] + NADPH <=> AMP + HS-[IscS protein] + NADP+ + Thiocarboxy-[ThiS protein]  (cytosol)
   Genes: 1157437.3.942_15.peg

4. thiazole phosphate synthesis
   ATP + L-cysteine + 1-deoxy-D-xylulose 5-phosphate + L-tyrosine => 4-Hydroxy-benzyl alcohol + 4-Methyl-5-(2-phosphoethyl)-thiazole + L-alanine + AMP + CO2 + H2O + H+ + Diphosphate  (cytosol)
   Genes: unknown genes and (SGS_RS07870 or SGS_RS09535) and unknown genes

5. Thiamin Pyrophosphokinase (Ec 2.7.6.2)
   ATP + Thiamin => AMP + H+ + Thiamine diphosphate  (cytosol)
   Genes: SGS_RS03345

Genes: SGS_RS14610, 1157437.3.2359_18.peg, 1157437.3.942_15.peg, SGS_RS07870, SGS_RS09535, SGS_RS03345